Cardiolipin Biosynthesis CL(14:0/14:0/22:0/22:0) (SMP0096295, PW097318)

Organism: Drosophila melanogaster
Category: Metabolite Pathway / Metabolic

Description
Cardiolipin (CL) is an important component of the inner mitochondrial membrane where it constitutes about 20% of the total lipid composition. It is essential for the optimal function of numerous enzymes that are involved in mitochondrial energy metabolism (Wikipedia). Cardiolipin biosynthesis occurs mainly in the mitochondria, but there also exists an alternative synthesis route for CDP-diacylglycerol that takes place in the endoplasmic reticulum. This second route may supplement this pathway. All membrane-localized enzymes are coloured dark green in the image. First, dihydroxyacetone phosphate (or glycerone phosphate) from glycolysis is used by the cytosolic enzyme glycerol-3-phosphate dehydrogenase [NAD(+)] to synthesize sn-glycerol 3-phosphate. Second, the mitochondrial outer membrane enzyme glycerol-3-phosphate acyltransferase esterifies an acyl-group to the sn-1 position of sn-glycerol 3-phosphate to form 1-acyl-sn-glycerol 3-phosphate (lysophosphatidic acid or LPA). Third, the enzyme 1-acyl-sn-glycerol-3-phosphate acyltransferase converts LPA into phosphatidic acid (PA or 1,2-diacyl-sn-glycerol 3-phosphate) by esterifying an acyl-group to the sn-2 position of the glycerol backbone. PA is then transferred to the inner mitochondrial membrane to continue cardiolipin synthesis. Fourth, magnesium-dependent phosphatidate cytidylyltransferase catalyzes the conversion of PA into CDP-diacylglycerol. Fifth, CDP-diacylglycerol--glycerol-3-phosphate 3-phosphatidyltransferase synthesizes phosphatidylglycerophosphate (PGP). Sixth, phosphatidylglycerophosphatase and protein-tyrosine phosphatase dephosphorylates PGP to form phosphatidylglycerol (PG). Last, cardiolipin synthase catalyzes the synthesis of cardiolipin by transferring a phosphatidyl group from a second CDP-diacylglycerol to PG. It requires a divalent metal cation cofactor.

Reactions and transport
1. NADH + Dihydroxyacetone phosphate + Hydrogen Ion => NAD + Glycerol 3-phosphate; enzyme: Glycerol-3-phosphate dehydrogenase [NAD(+)], cytoplasmic (Gpdh)
2. Tetradecanoyl-CoA + Glycerol 3-phosphate => Coenzyme A + LPA(14:0/0:0); enzyme: BcDNA.GH07066 (mino)
3. LPA(14:0/0:0) + Tetradecanoyl-CoA => Coenzyme A + PA(14:0/14:0); enzyme: 1-acyl-sn-glycerol-3-phosphate acyltransferase (Agpat1)
4. Transport: PA(14:0/14:0) [Mitochondrial Outer Membrane] => PA(14:0/14:0) [Mitochondrial Inner Membrane]
5. PA(14:0/14:0) + Cytidine triphosphate => CDP-DG(14:0/14:0) + Pyrophosphate; enzyme: Phosphatidate cytidylyltransferase (CdsA-RA); EC 2.7.7.41
6. CDP-DG(14:0/14:0) + Glycerol 3-phosphate => Cytidine monophosphate + PGP(14:0/14:0); enzyme: CDP-diacylglycerol--glycerol-3-phosphate 3-phosphatidyltransferase (PL D); EC 2.7.8.5
7. Water + PGP(14:0/14:0) => PG(14:0/14:0) + Phosphate; enzyme: Phosphatidylglycerophosphatase and protein-tyrosine phosphatase 1 (PTPMT1)
8. PG(14:0/14:0) + CDP-DG(22:0/22:0) => Cytidine monophosphate + CL(14:0/14:0/22:0/22:0); enzyme: Probable cardiolipin synthase (CMP-forming) (CLS)

Linked pathways
Glycolysis via Dihydroxyacetone phosphate

Proteins
Phosphatidate cytidylyltransferase (CdsA-RA, B6IDT4); BcDNA.GH07066 (mino, Q9Y137); 1-acyl-sn-glycerol-3-phosphate acyltransferase (Agpat1, Q9VYJ4); Glycerol-3-phosphate dehydrogenase [NAD(+)], cytoplasmic (Gpdh, Q9VML0); CDP-diacylglycerol--glycerol-3-phosphate 3-phosphatidyltransferase (PL D, Q9VE36); Phosphatidylglycerophosphatase and protein-tyrosine phosphatase 1 (PTPMT1, Q9VCI6); Probable cardiolipin synthase (CMP-forming) (CLS, Q9VBN4)

Metabolites
CDP-DG(14:0/14:0); CDP-DG(22:0/22:0); CL(14:0/14:0/22:0/22:0); Coenzyme A; Cytidine monophosphate; Cytidine triphosphate; Dihydroxyacetone phosphate; Glycerol 3-phosphate; Hydrogen Ion; LPA(14:0/0:0); NAD; NADH; PA(14:0/14:0); PG(14:0/14:0); PGP(14:0/14:0); Phosphate; Pyrophosphate; Tetradecanoyl-CoA; Water

References
PMID 21676256, PMID 22409430, PMID 21985965, PMID 10731132, PMID 12537568, PMID 12537572